v4.1.2 (JBiaggi/GECKO): Biosynthesis of antibiotics (part 2 of 5)
Organism: Yarrowia lipolytica
496 reactions and 200 genes.

- 77.2741 prot_Q6C2Q9 + L-cysteine + O-succinyl-L-homoserine → H+ + L-cystathionine + succinate in the cytoplasm. O-succinylhomoserine lyase (L-cysteine) (EC 4.4.1.1), encoded by YALI0F05874g. PMID 8511969.
- 6.40393 prot_Q6C2Q9 + H+ + L-cystathionine + succinate → L-cysteine + O-succinyl-L-homoserine in the cytoplasm. O-succinylhomoserine lyase (L-cysteine) (reversible) (EC 4.4.1.1), encoded by YALI0F05874g. PMID 8511969.
- 0.0230039 prot_Q6C859 + L-serine + THF → 5,10-methylenetetrahydrofolate + H2O + L-glycine in the cytoplasm. glycine hydroxymethyltransferase (EC 2.1.2.1), encoded by YALI0D22484g. PMID 8852837.
- 0.0224379 prot_Q6C5P5 + 5,10-methylenetetrahydrofolate + H2O + L-glycine → L-serine + THF in the cytoplasm. glycine hydroxymethyltransferase (reversible) (EC 2.1.2.1), encoded by YALI0E16346g. PMID 8852837.
- 0.0224379 prot_Q6C5P5 + L-serine + THF → 5,10-methylenetetrahydrofolate + H2O + L-glycine in the cytoplasm. glycine hydroxymethyltransferase (EC 2.1.2.1), encoded by YALI0E16346g. PMID 8852837.
- 3.32377 prot_Q99148 + 5-phosphoribosylamine + ATP + L-glycine → 5-phospho-ribosyl-glycineamide + ADP + H+ + phosphate in the cytoplasm. phosphoribosylglycinamidine synthetase (EC 6.3.3.1, 6.3.4.13), encoded by YALI0F21010g. Reaction included due to orthology and bidirectional BLAST with S. cerevisiae gene, added by getModelFromHomology
- 0.157847 prot_Q6CAG1 + 10-formyl-THF + 5-phospho-ribosyl-glycineamide → 5'-phosphoribosyl-N-formylglycineamide + H+ + THF in the cytoplasm. glycinamide ribotide transformylase (EC 2.1.2.2), encoded by YALI0D03069g. Reaction included due to orthology and bidirectional BLAST with S. cerevisiae gene, added by getModelFromHomology
- 3.14399 prot_Q6BZY1 + 5'-phosphoribosyl-N-formylglycineamide + ATP + H2O + L-glutamine → 5'-phosphoribosyl-N-formylglycineamidine + ADP + H+ + L-glutamate + phosphate in the cytoplasm. 5'-phosphoribosylformyl glycinamidine synthetase (EC 6.3.5.3), encoded by YALI0F30019g. Reaction included due to orthology and bidirectional BLAST with S. cerevisiae gene, added by getModelFromHomology
- 3.32377 prot_Q99148 + 5'-phosphoribosyl-N-formylglycineamidine + ATP → 5'-phosphoribosyl-5-aminoimidazole + ADP + 2 H+ + phosphate in the cytoplasm. phopshoribosylaminoimidazole synthetase (EC 6.3.3.1, 6.3.4.13), encoded by YALI0F21010g. Reaction included due to orthology and bidirectional BLAST with S. cerevisiae gene, added by getModelFromHomology
- 0.0739788 prot_Q6C551 + 3-(4-hydroxyphenyl)pyruvate + L-glutamate → 2-oxoglutarate + L-tyrosine in the cytoplasm. tyrosine transaminase (EC 2.6.1.39, 2.6.1.57), encoded by YALI0E20977g. PMID 9491082, 9491083. Reaction included due to orthology and bidirectional BLAST with S. cerevisiae gene, added by getModelFromHomology
- 0.027448 prot_Q6C551 + 2-oxoglutarate + L-tryptophan → indole-3-pyruvate + L-glutamate in the cytoplasm. tryptophan transaminase (EC 2.6.1.39, 2.6.1.57), encoded by YALI0E20977g. PMID 9491082, 9491083. Reaction included due to orthology and bidirectional BLAST with S. cerevisiae gene, added by getModelFromHomology
- 0.0105721 prot_Q6C120 + 3-methyl-2-oxobutanoate + L-glutamate → 2-oxoglutarate + L-valine in the cytoplasm. valine transaminase (reversible) (EC 2.6.1.42), encoded by YALI0F19910g. PMID 9748245. Reaction included due to orthology and bidirectional BLAST with S. cerevisiae gene, added by getModelFromHomology
- 0.0269715 prot_Q6C551 + 2-oxoglutarate + L-tyrosine → 3-(4-hydroxyphenyl)pyruvate + L-glutamate in the cytoplasm. tyrosine transaminase (reversible) (EC 2.6.1.39, 2.6.1.57), encoded by YALI0E20977g. PMID 9491082, 9491083. Reaction included due to orthology and bidirectional BLAST with S. cerevisiae gene, added by getModelFromHomology
- 0.028559 prot_Q6CCZ6 + 3-(4-hydroxyphenyl)pyruvate + L-alanine → L-tyrosine + pyruvate in the cytoplasm. tyrosine transaminase (EC 2.6.1.57, 2.6.1.7), encoded by YALI0C05258g. PMID 9491082, 9491083. Reaction included due to orthology with S. cerevisiae gene, added by getModelFromHomology
- 0.028559 prot_Q6CCZ6 + L-tyrosine + pyruvate → 3-(4-hydroxyphenyl)pyruvate + L-alanine in the cytoplasm. tyrosine transaminase (reversible) (EC 2.6.1.57, 2.6.1.7), encoded by YALI0C05258g. PMID 9491082, 9491083. Reaction included due to orthology with S. cerevisiae gene, added by getModelFromHomology
- 0.088858 prot_Q6CA04 + H+ + pyruvate → acetaldehyde + CO2 in the cytoplasm. pyruvate decarboxylase (EC 4.1.1.-, 4.1.1.1, 4.1.1.43, 4.1.1.74), encoded by YALI0D06930g.
- 0.088858 prot_Q6CA04 + 2 acetaldehyde → (R)-acetoin in the cytoplasm. acetaldehyde condensation (EC 4.1.1.-, 4.1.1.1, 4.1.1.43, 4.1.1.74), encoded by YALI0D06930g. PMID 12902239.
- 0.0841787 prot_Q6C9L5 + 2 acetaldehyde → (R)-acetoin in the cytoplasm. acetaldehyde condensation (EC 4.1.1.-, 4.1.1.1, 4.1.1.43, 4.1.1.74), encoded by YALI0D10131g. PMID 12902239.
- 0.088858 prot_Q6CA04 + acetaldehyde + H+ + pyruvate → (R)-acetoin + CO2 in the cytoplasm. pyruvate decarboxylase (acetoin-forming) (EC 4.1.1.-, 4.1.1.1, 4.1.1.43, 4.1.1.74), encoded by YALI0D06930g. PMID 12902239.
- 0.0841787 prot_Q6C9L5 + acetaldehyde + H+ + pyruvate → (R)-acetoin + CO2 in the cytoplasm. pyruvate decarboxylase (acetoin-forming) (EC 4.1.1.-, 4.1.1.1, 4.1.1.43, 4.1.1.74), encoded by YALI0D10131g. PMID 12902239.
- 0.00293571 prot_Q6CGX5 + acetaldehyde + H+ + NADH → ethanol + NAD in the cytoplasm. alcohol dehydrogenase, (acetaldehyde to ethanol) (EC 1.1.1.1), encoded by YALI0A15147g. PMID 12499363.
- 0.003425 prot_Q6CGX5 + ethanol + NAD → acetaldehyde + H+ + NADH in the cytoplasm. alcohol dehydrogenase (ethanol to acetaldehyde) (EC 1.1.1.1), encoded by YALI0A15147g. PMID 12702265. Reaction included due to orthology with S. cerevisiae gene, added by getModelFromHomology
- 0.00294087 prot_Q6CGT5 + acetaldehyde + H+ + NADH → ethanol + NAD in the cytoplasm. alcohol dehydrogenase, (acetaldehyde to ethanol) (EC 1.1.1.1), encoded by YALI0A16379g. PMID 12499363.
- 0.00343102 prot_Q6CGT5 + ethanol + NAD → acetaldehyde + H+ + NADH in the cytoplasm. alcohol dehydrogenase (ethanol to acetaldehyde) (EC 1.1.1.1), encoded by YALI0A16379g. PMID 12702265. Reaction included due to orthology with S. cerevisiae gene, added by getModelFromHomology
- 0.00294667 prot_Q6C7T0 + acetaldehyde + H+ + NADH → ethanol + NAD in the cytoplasm. alcohol dehydrogenase, (acetaldehyde to ethanol) (EC 1.1.1.1), encoded by YALI0D25630g. PMID 12499363.
- 0.00343778 prot_Q6C7T0 + ethanol + NAD → acetaldehyde + H+ + NADH in the cytoplasm. alcohol dehydrogenase (ethanol to acetaldehyde) (EC 1.1.1.1), encoded by YALI0D25630g. PMID 12702265. Reaction included due to orthology with S. cerevisiae gene, added by getModelFromHomology
- 0.00298048 prot_Q6C6P0 + acetaldehyde + H+ + NADH → ethanol + NAD in the cytoplasm. alcohol dehydrogenase, (acetaldehyde to ethanol) (EC 1.1.1.1), encoded by YALI0E07766g. PMID 12499363.
- 0.00347722 prot_Q6C6P0 + ethanol + NAD → acetaldehyde + H+ + NADH in the cytoplasm. alcohol dehydrogenase (ethanol to acetaldehyde) (EC 1.1.1.1), encoded by YALI0E07766g. PMID 12702265. Reaction included due to orthology with S. cerevisiae gene, added by getModelFromHomology
- 0.00296151 prot_F2Z678 + acetaldehyde + H+ + NADH → ethanol + NAD in the cytoplasm. alcohol dehydrogenase, (acetaldehyde to ethanol) (EC 1.1.1.1), encoded by YALI0E17787g. PMID 12499363.
- 0.00345509 prot_F2Z678 + ethanol + NAD → acetaldehyde + H+ + NADH in the cytoplasm. alcohol dehydrogenase (ethanol to acetaldehyde) (EC 1.1.1.1), encoded by YALI0E17787g. PMID 12702265. Reaction included due to orthology with S. cerevisiae gene, added by getModelFromHomology
- 0.0841787 prot_Q6C9L5 + H+ + pyruvate → acetaldehyde + CO2 in the cytoplasm. pyruvate decarboxylase (EC 4.1.1.-, 4.1.1.1, 4.1.1.43, 4.1.1.74), encoded by YALI0D10131g.
- 0.00919498 prot_Q6C120 + 2-oxoglutarate + L-valine → 3-methyl-2-oxobutanoate + L-glutamate in the cytoplasm. valine transaminase (EC 2.6.1.42), encoded by YALI0F19910g. PMID 9748245. Reaction included due to orthology and bidirectional BLAST with S. cerevisiae gene, added by getModelFromHomology
- 0.088858 prot_Q6CA04 + 3-methyl-2-oxobutanoate + H+ → CO2 + isobutyraldehyde in the cytoplasm. 3-methyl-2-oxobutanoate decarboxylase (EC 4.1.1.-, 4.1.1.1, 4.1.1.43, 4.1.1.74), encoded by YALI0D06930g. PMID 12902239.
- 0.00624241 prot_Q6CGX5 + H+ + isobutyraldehyde + NADH → isobutanol + NAD in the cytoplasm. aldehyde dehydrogenase (isobutyl alcohol, NAD) (EC 1.1.1.-, 1.1.1.1, 1.1.1.284), encoded by YALI0A15147g. PMID 12702265. Reaction included due to orthology with S. cerevisiae gene, added by getModelFromHomology
- 0.00625338 prot_Q6CGT5 + H+ + isobutyraldehyde + NADH → isobutanol + NAD in the cytoplasm. aldehyde dehydrogenase (isobutyl alcohol, NAD) (EC 1.1.1.-, 1.1.1.1, 1.1.1.284), encoded by YALI0A16379g. PMID 12702265. Reaction included due to orthology with S. cerevisiae gene, added by getModelFromHomology
- 0.00626569 prot_Q6C7T0 + H+ + isobutyraldehyde + NADH → isobutanol + NAD in the cytoplasm. aldehyde dehydrogenase (isobutyl alcohol, NAD) (EC 1.1.1.-, 1.1.1.1, 1.1.1.284), encoded by YALI0D25630g. PMID 12702265. Reaction included due to orthology with S. cerevisiae gene, added by getModelFromHomology
- 0.00633759 prot_Q6C6P0 + H+ + isobutyraldehyde + NADH → isobutanol + NAD in the cytoplasm. aldehyde dehydrogenase (isobutyl alcohol, NAD) (EC 1.1.1.-, 1.1.1.1, 1.1.1.284), encoded by YALI0E07766g. PMID 12702265. Reaction included due to orthology with S. cerevisiae gene, added by getModelFromHomology
- 0.00629725 prot_F2Z678 + H+ + isobutyraldehyde + NADH → isobutanol + NAD in the cytoplasm. aldehyde dehydrogenase (isobutyl alcohol, NAD) (EC 1.1.1.-, 1.1.1.1, 1.1.1.284), encoded by YALI0E17787g. PMID 12702265. Reaction included due to orthology with S. cerevisiae gene, added by getModelFromHomology
- 0.32533 prot_Q6C297 + H+ + isobutyraldehyde + NADH → isobutanol + NAD in the cytoplasm. aldehyde dehydrogenase (isobutyl alcohol, NAD) (EC 1.1.1.-, 1.1.1.1, 1.1.1.284), encoded by YALI0F09603g. PMID 12702265. Reaction included due to orthology with S. cerevisiae gene, added by getModelFromHomology
- 0.0841787 prot_Q6C9L5 + 3-methyl-2-oxobutanoate + H+ → CO2 + isobutyraldehyde in the cytoplasm. 3-methyl-2-oxobutanoate decarboxylase (EC 4.1.1.-, 4.1.1.1, 4.1.1.43, 4.1.1.74), encoded by YALI0D10131g. PMID 12902239.
- 2.08773 prot_Q6C7Y2 + phosphoribosyl-formamido-carboxamide + THF → 10-formyl-THF + AICAR in the cytoplasm. phosphoribosylaminoimidazolecarboxamide formyltransferase (reversible) (EC 2.1.2.3, 3.5.4.10), encoded by YALI0D24409g. Reaction included due to orthology and bidirectional BLAST with S. cerevisiae gene, added by getModelFromHomology
- 2.08773 prot_Q6C7Y2 + 10-formyl-THF + AICAR → phosphoribosyl-formamido-carboxamide + THF in the cytoplasm. phosphoribosylaminoimidazolecarboxamide formyltransferase (EC 2.1.2.3, 3.5.4.10), encoded by YALI0D24409g. Reaction included due to orthology and bidirectional BLAST with S. cerevisiae gene, added by getModelFromHomology
- 2.08773 prot_Q6C7Y2 + phosphoribosyl-formamido-carboxamide → H2O + IMP in the cytoplasm. inosine monophosphate cyclohydrolase (EC 2.1.2.3, 3.5.4.10), encoded by YALI0D24409g. Reaction included due to orthology and bidirectional BLAST with S. cerevisiae gene, added by getModelFromHomology
- 2.08773 prot_Q6C7Y2 + H2O + IMP → phosphoribosyl-formamido-carboxamide in the cytoplasm. inosine monophosphate cyclohydrolase (reversible) (EC 2.1.2.3, 3.5.4.10), encoded by YALI0D24409g. Reaction included due to orthology and bidirectional BLAST with S. cerevisiae gene, added by getModelFromHomology
- 0.0165114 prot_Q6C6D8 + L-serine → ammonium + pyruvate in the cytoplasm. L-serine deaminase (EC 4.3.1.17, 4.3.1.19), encoded by YALI0E10307g. PMID 2194168. Reaction included due to bidirectional BLAST with S. cerevisiae gene, added by getModelFromHomology
- 0.517617 prot_Q6C1B7 + NADP(+) + prephenate → 3-(4-hydroxyphenyl)pyruvate + CO2 + NADPH in the cytoplasm. prephenate dehydrogenase (NADP) (EC 1.3.1.13), encoded by YALI0F17644g. PMID 2697638. Reaction included due to orthology and bidirectional BLAST with S. cerevisiae gene, added by getModelFromHomology
- 0.011364 prot_Q6CDX6 + 3-phospho-serine + H2O → L-serine + phosphate in the cytoplasm. phosphoserine phosphatase (L-serine) (EC 3.1.3.3), encoded by YALI0B20438g. PMID 1326413. Reaction included due to orthology and bidirectional BLAST with S. cerevisiae gene, added by getModelFromHomology
- 0.69924 prot_Q6CFG7 + 2-methylbutanal + H+ + NADPH → 2-methylbutanol + NADP(+) in the cytoplasm. aldehyde dehydrogenase (2-methylbutanol, NADP) (EC 1.1.1.-, 1.1.1.2), encoded by YALI0B07117g. PMID 12210903, 12423374. Reaction included due to bidirectional BLAST with S. cerevisiae gene, added by getModelFromHomology
- 2.40745 prot_Q6CDR7 + 2-methylbutanal + H+ + NADPH → 2-methylbutanol + NADP(+) in the cytoplasm. aldehyde dehydrogenase (2-methylbutanol, NADP) (EC 1.1.1.-, 1.1.1.2), encoded by YALI0B21780g. PMID 12210903, 12423374. Reaction included due to bidirectional BLAST with S. cerevisiae gene, added by getModelFromHomology
- 0.640072 prot_Q6CCI5 + 2-methylbutanal + H+ + NADPH → 2-methylbutanol + NADP(+) in the cytoplasm. aldehyde dehydrogenase (2-methylbutanol, NADP) (EC 1.1.1.-, 1.1.1.2), encoded by YALI0C09119g. PMID 12210903, 12423374. Reaction included due to bidirectional BLAST with S. cerevisiae gene, added by getModelFromHomology
- 0.651488 prot_Q6CC16 + 2-methylbutanal + H+ + NADPH → 2-methylbutanol + NADP(+) in the cytoplasm. aldehyde dehydrogenase (2-methylbutanol, NADP) (EC 1.1.1.-, 1.1.1.2), encoded by YALI0C13508g. PMID 12210903, 12423374. Reaction included due to bidirectional BLAST with S. cerevisiae gene, added by getModelFromHomology
- 0.639569 prot_Q6CAC3 + 2-methylbutanal + H+ + NADPH → 2-methylbutanol + NADP(+) in the cytoplasm. aldehyde dehydrogenase (2-methylbutanol, NADP) (EC 1.1.1.-, 1.1.1.2), encoded by YALI0D04092g. PMID 12210903, 12423374. Reaction included due to bidirectional BLAST with S. cerevisiae gene, added by getModelFromHomology
- 3.7028 prot_Q6C5G1 + 2-methylbutanal + H+ + NADPH → 2-methylbutanol + NADP(+) in the cytoplasm. aldehyde dehydrogenase (2-methylbutanol, NADP) (EC 1.1.1.-, 1.1.1.2), encoded by YALI0E18348g. PMID 12210903, 12423374. Reaction included due to bidirectional BLAST with S. cerevisiae gene, added by getModelFromHomology
- 0.0372024 prot_Q6C2L0 + 2-methylbutanal + H+ + NADPH → 2-methylbutanol + NADP(+) in the cytoplasm. aldehyde dehydrogenase (2-methylbutanol, NADP) (EC 1.1.1.-, 1.1.1.2), encoded by YALI0F06974g. PMID 12210903, 12423374. Reaction included due to bidirectional BLAST with S. cerevisiae gene, added by getModelFromHomology
- 6.75742 prot_Q6C177 + 2-methylbutanal + H+ + NADPH → 2-methylbutanol + NADP(+) in the cytoplasm. aldehyde dehydrogenase (2-methylbutanol, NADP) (EC 1.1.1.-, 1.1.1.2), encoded by YALI0F18590g. PMID 12210903, 12423374. Reaction included due to bidirectional BLAST with S. cerevisiae gene, added by getModelFromHomology
- 0.0841787 prot_Q6C9L5 + (S)-3-methyl-2-oxopentanoate + H+ → 2-methylbutanal + CO2 in the cytoplasm. 3-methyl-2-oxopentanoate decarboxylase (EC 4.1.1.-, 4.1.1.1, 4.1.1.43, 4.1.1.74), encoded by YALI0D10131g. PMID 12902239.
- 0.0898306 prot_Q6CE59 + D-fructose 6-phosphate → D-mannose 6-phosphate in the cytoplasm. mannose-6-phosphate isomerase (reversible) (EC 5.3.1.8), encoded by YALI0B18348g. Reaction included due to orthology and bidirectional BLAST with S. cerevisiae gene, added by getModelFromHomology
- 0.633306 prot_Q6CE59 + D-mannose 6-phosphate → D-fructose 6-phosphate in the cytoplasm. mannose-6-phosphate isomerase (EC 5.3.1.8), encoded by YALI0B18348g. Reaction included due to orthology and bidirectional BLAST with S. cerevisiae gene, added by getModelFromHomology
- 0.0807291 prot_P59680 + ATP + D-fructose 6-phosphate → ADP + D-fructose 1,6-bisphosphate + H+ in the cytoplasm. phosphofructokinase (EC 2.7.1.11), encoded by YALI0D16357g and YALI0D16357g. PMID 3007939. Reaction included due to bidirectional BLAST with S. cerevisiae gene, added by getModelFromHomology
- 0.172102 prot_Q6C4K5 + D-fructose 1,6-bisphosphate → dihydroxyacetone phosphate + glyceraldehyde 3-phosphate in the cytoplasm. fructose-bisphosphate aldolase (EC 4.1.2.13), encoded by YALI0E26004g. PMID 8435847. Reaction included due to orthology and bidirectional BLAST with S. cerevisiae gene, added by getModelFromHomology
- 5550.28 prot_Q6C4K5 + D-glyceraldehyde + dihydroxyacetone phosphate → D-fructose 1-phosphate in the cytoplasm. D-fructose 1-phosphate D-glyceraldehyde-3-phosphate-lyase (reversible) (EC 4.1.2.13), encoded by YALI0E26004g. Reaction included due to orthology and bidirectional BLAST with S. cerevisiae gene, added by getModelFromHomology
- 1.82575 prot_Q6C4K5 + D-fructose 1-phosphate → D-glyceraldehyde + dihydroxyacetone phosphate in the cytoplasm. D-fructose 1-phosphate D-glyceraldehyde-3-phosphate-lyase (EC 4.1.2.13), encoded by YALI0E26004g. Reaction included due to orthology and bidirectional BLAST with S. cerevisiae gene, added by getModelFromHomology
- 5550.28 prot_Q6C4K5 + D-erythrose 4-phosphate + dihydroxyacetone phosphate → sedoheptulose 1,7-bisphosphate in the cytoplasm. sedoheptulose 1,7-bisphosphate D-glyceraldehyde-3-phosphate-lyase (reversible) (EC 4.1.2.13), encoded by YALI0E26004g. Reaction included due to orthology and bidirectional BLAST with S. cerevisiae gene, added by getModelFromHomology
- 3700.19 prot_Q6C4K5 + sedoheptulose 1,7-bisphosphate → D-erythrose 4-phosphate + dihydroxyacetone phosphate in the cytoplasm. sedoheptulose 1,7-bisphosphate D-glyceraldehyde-3-phosphate-lyase (EC 4.1.2.13), encoded by YALI0E26004g. Reaction included due to orthology and bidirectional BLAST with S. cerevisiae gene, added by getModelFromHomology
- 0.0898566 prot_Q6CDZ3 + D-erythrose 4-phosphate + H2O + phosphoenolpyruvate → 7-phospho-2-dehydro-3-deoxy-D-arabino-heptonic acid + phosphate in the cytoplasm. 3-deoxy-D-arabino-heptulosonate 7-phosphate synthetase (EC 2.5.1.54), encoded by YALI0B20020g. PMID 2880280. Reaction included due to orthology and bidirectional BLAST with S. cerevisiae gene, added by getModelFromHomology
- 0.150058 prot_Q6C1X5 + 7-phospho-2-dehydro-3-deoxy-D-arabino-heptonic acid → 3-dehydroquinate + phosphate in the cytoplasm. 3-dehydroquinate synthase (EC 1.1.1.25, 2.5.1.19, 2.7.1.71, 4.2.1.10, 4.2.3.4), encoded by YALI0F12639g. PMID 6355828. Reaction included due to orthology and bidirectional BLAST with S. cerevisiae gene, added by getModelFromHomology
- 0.150058 prot_Q6C1X5 + 3-dehydroquinate → 3-dehydroshikimate + H2O in the cytoplasm. 3-dehydroquinate dehydratase (EC 1.1.1.25, 2.5.1.19, 2.7.1.71, 4.2.1.10, 4.2.3.4), encoded by YALI0F12639g. Reaction included due to orthology and bidirectional BLAST with S. cerevisiae gene, added by getModelFromHomology
- 0.141392 prot_Q6C1X5 + 3-dehydroshikimate + H+ + NADPH → NADP(+) + shikimate in the cytoplasm. shikimate dehydrogenase (EC 1.1.1.25, 2.5.1.19, 2.7.1.71, 4.2.1.10, 4.2.3.4), encoded by YALI0F12639g. PMID 6355828. Reaction included due to orthology and bidirectional BLAST with S. cerevisiae gene, added by getModelFromHomology
- 0.775301 prot_Q6C1X5 + ATP + shikimate → 3-phosphoshikimic acid + ADP + H+ in the cytoplasm. shikimate kinase (EC 1.1.1.25, 2.5.1.19, 2.7.1.71, 4.2.1.10, 4.2.3.4), encoded by YALI0F12639g. PMID 6355828. Reaction included due to orthology and bidirectional BLAST with S. cerevisiae gene, added by getModelFromHomology
- 1.38447 prot_Q6C1X5 + 3-phosphoshikimic acid + phosphoenolpyruvate → 5-O-(1-carboxyvinyl)-3-phosphoshikimic acid + phosphate in the cytoplasm. 3-phosphoshikimate 1-carboxyvinyltransferase (EC 1.1.1.25, 2.5.1.19, 2.7.1.71, 4.2.1.10, 4.2.3.4), encoded by YALI0F12639g. PMID 6355828. Reaction included due to orthology and bidirectional BLAST with S. cerevisiae gene, added by getModelFromHomology
- 0.955945 prot_Q6C8Q1 + 5-O-(1-carboxyvinyl)-3-phosphoshikimic acid → chorismate + phosphate in the cytoplasm. chorismate synthase (EC 4.2.3.5), encoded by YALI0D17930g. PMID 8971708. Reaction included due to orthology and bidirectional BLAST with S. cerevisiae gene, added by getModelFromHomology
- 0.0408551 prot_Q6C5V8 + 0.0380157 prot_Q6C9H7 + chorismate + L-glutamine → anthranilate + H+ + L-glutamate + pyruvate in the cytoplasm. anthranilate synthase (EC 4.1.3.27), encoded by YALI0E14751g and YALI0D11110g. PMID 8001582. Reaction included due to orthology and bidirectional BLAST with S. cerevisiae gene, added by getModelFromHomology
- 0.0220875 prot_Q6C5J7 + chorismate → prephenate in the cytoplasm. chorismate mutase (EC 5.4.99.5), encoded by YALI0E17479g. PMID 3027508. Reaction included due to orthology and bidirectional BLAST with S. cerevisiae gene, added by getModelFromHomology
- 0.00460202 prot_Q6CEA0 + H+ + prephenate → CO2 + H2O + keto-phenylpyruvate in the cytoplasm. prephenate dehydratase (EC 4.2.1.51), encoded by YALI0B17336g. PMID 7502583. Reaction included due to orthology with S. cerevisiae gene, added by getModelFromHomology
- 0.0875159 prot_Q6CCS4 + D-erythrose 4-phosphate + H2O + phosphoenolpyruvate → 7-phospho-2-dehydro-3-deoxy-D-arabino-heptonic acid + phosphate in the cytoplasm. 3-deoxy-D-arabino-heptulosonate 7-phosphate synthetase (EC 2.5.1.54), encoded by YALI0C06952g. PMID 2880280. Reaction included due to orthology and bidirectional BLAST with S. cerevisiae gene, added by getModelFromHomology
- 0.433273 prot_Q6C1K2 + D-erythrose 4-phosphate + D-fructose 6-phosphate → glyceraldehyde 3-phosphate + sedoheptulose 7-phosphate in the cytoplasm. transaldolase (reversible) (EC 2.2.1.2), encoded by YALI0F15587g. PMID 8300619. Reaction included due to orthology and bidirectional BLAST with S. cerevisiae gene, added by getModelFromHomology
- 0.0717321 prot_Q6CCU7 + glyceraldehyde 3-phosphate + NAD + phosphate → 1,3-bisphospho-D-glycerate + H+ + NADH in the cytoplasm. glyceraldehyde-3-phosphate dehydrogenase (EC 1.2.1.12), encoded by YALI0C06369g. PMID 3905788. Reaction included due to orthology and bidirectional BLAST with S. cerevisiae gene, added by getModelFromHomology
- 0.0144439 prot_Q6CFX7 + 1,3-bisphospho-D-glycerate → 2,3-bisphospho-D-glyceric acid + H+ in the cytoplasm. diphosphoglyceromutase (EC 5.4.2.11), encoded by YALI0B02728g. PMID 6313356. Reaction included due to orthology and bidirectional BLAST with S. cerevisiae gene, added by getModelFromHomology
- 0.0144439 prot_Q6CFX7 + 2,3-bisphospho-D-glyceric acid + H+ → 1,3-bisphospho-D-glycerate in the cytoplasm. diphosphoglyceromutase (reversible) (EC 5.4.2.11), encoded by YALI0B02728g. PMID 6313356. Reaction included due to orthology and bidirectional BLAST with S. cerevisiae gene, added by getModelFromHomology
- 0.135186 prot_Q6CCU7 + 1,3-bisphospho-D-glycerate + H+ + NADH → glyceraldehyde 3-phosphate + NAD + phosphate in the cytoplasm. glyceraldehyde-3-phosphate dehydrogenase (reversible) (EC 1.2.1.12), encoded by YALI0C06369g. PMID 3905788. Reaction included due to orthology and bidirectional BLAST with S. cerevisiae gene, added by getModelFromHomology
- 0.763226 prot_Q6C1K2 + glyceraldehyde 3-phosphate + sedoheptulose 7-phosphate → D-erythrose 4-phosphate + D-fructose 6-phosphate in the cytoplasm. transaldolase (EC 2.2.1.2), encoded by YALI0F15587g. PMID 8300619. Reaction included due to orthology and bidirectional BLAST with S. cerevisiae gene, added by getModelFromHomology
- 0.217334 prot_Q6C6T4 + D-erythrose 4-phosphate + D-xylulose 5-phosphate → D-fructose 6-phosphate + glyceraldehyde 3-phosphate in the cytoplasm. transketolase 2 (EC 2.2.1.1), encoded by YALI0E06479g. Reaction included due to orthology and bidirectional BLAST with S. cerevisiae gene, added by getModelFromHomology
- 0.217334 prot_Q6C6T4 + D-fructose 6-phosphate + glyceraldehyde 3-phosphate → D-erythrose 4-phosphate + D-xylulose 5-phosphate in the cytoplasm. transketolase 2 (reversible) (EC 2.2.1.1), encoded by YALI0E06479g. Reaction included due to orthology and bidirectional BLAST with S. cerevisiae gene, added by getModelFromHomology
- 0.00581261 prot_Q6CC71 + D-xylulose 5-phosphate → D-ribulose 5-phosphate in the cytoplasm. ribulose 5-phosphate 3-epimerase (reversible) (EC 5.1.3.1), encoded by YALI0C11880g. PMID 9032985. Reaction included due to orthology and bidirectional BLAST with S. cerevisiae gene, added by getModelFromHomology
- 0.00581261 prot_Q6CC71 + D-ribulose 5-phosphate → D-xylulose 5-phosphate in the cytoplasm. ribulose 5-phosphate 3-epimerase (EC 5.1.3.1), encoded by YALI0C11880g. PMID 9032985. Reaction included due to orthology and bidirectional BLAST with S. cerevisiae gene, added by getModelFromHomology
- 0.217334 prot_Q6C6T4 + D-xylulose 5-phosphate + ribose-5-phosphate → glyceraldehyde 3-phosphate + sedoheptulose 7-phosphate in the cytoplasm. transketolase 1 (EC 2.2.1.1), encoded by YALI0E06479g. PMID 8268320. Reaction included due to orthology and bidirectional BLAST with S. cerevisiae gene, added by getModelFromHomology
- 0.217334 prot_Q6C6T4 + glyceraldehyde 3-phosphate + sedoheptulose 7-phosphate → D-xylulose 5-phosphate + ribose-5-phosphate in the cytoplasm. transketolase 1 (reversible) (EC 2.2.1.1), encoded by YALI0E06479g. PMID 8268320. Reaction included due to orthology and bidirectional BLAST with S. cerevisiae gene, added by getModelFromHomology
- 15.0812 prot_Q6C0G0 + 22.7008 prot_Q6CER7 + ATP + ribose-5-phosphate → AMP + H+ + PRPP in the cytoplasm. phosphoribosylpyrophosphate synthetase (EC 2.7.6.1), encoded by YALI0F25047g and YALI0B13552g. PMID 10212224. Reaction included due to orthology and bidirectional BLAST with S. cerevisiae gene, added by getModelFromHomology, manual curated grRules
- 5.90809 prot_Q6CEI8 + H2O + L-glutamine + PRPP → 5-phosphoribosylamine + diphosphate + L-glutamate in the cytoplasm. phosphoribosylpyrophosphate amidotransferase (EC 2.4.2.14), encoded by YALI0B15304g. Reaction included due to orthology and bidirectional BLAST with S. cerevisiae gene, added by getModelFromHomology
- 0.000138643 prot_Q6CFH4 + ribose-5-phosphate → D-ribulose 5-phosphate in the cytoplasm. ribose-5-phosphate isomerase (reversible) (EC 5.3.1.6), encoded by YALI0B06941g. PMID 9763699. Reaction included due to bidirectional BLAST with S. cerevisiae gene, added by getModelFromHomology
- 0.000445941 prot_Q6C2T9 + glyceraldehyde 3-phosphate → dihydroxyacetone phosphate in the cytoplasm. triose-phosphate isomerase (reversible) (EC 5.3.1.1), encoded by YALI0F05214g. PMID 6759603. Reaction included due to orthology and bidirectional BLAST with S. cerevisiae gene, added by getModelFromHomology
- 0.0148944 prot_Q6C2T9 + dihydroxyacetone phosphate → glyceraldehyde 3-phosphate in the cytoplasm. triose-phosphate isomerase (EC 5.3.1.1), encoded by YALI0F05214g. PMID 6759603. Reaction included due to orthology and bidirectional BLAST with S. cerevisiae gene, added by getModelFromHomology
- 0.0807291 prot_P59680 + ATP + sedoheptulose 7-phosphate → ADP + H+ + sedoheptulose 1,7-bisphosphate in the cytoplasm. phosphofructokinase (s7p) (EC 2.7.1.11), encoded by YALI0D16357g and YALI0D16357g. Reaction included due to bidirectional BLAST with S. cerevisiae gene, added by getModelFromHomology
- 1.82646 prot_Q6C9Q2 + sedoheptulose 1,7-bisphosphate → phosphate + sedoheptulose 7-phosphate in the cytoplasm. sedoheptulose bisphosphatase (EC 3.1.3.37), encoded by YALI0D09229g. PMID 21663798, 22672422. Reaction included due to orthology and bidirectional BLAST with S. cerevisiae gene, added by getModelFromHomology
- 0.0129132 prot_P29407 + 1,3-bisphospho-D-glycerate + ADP → 3-phosphoglycerate + ATP in the cytoplasm. phosphoglycerate kinase (EC 2.7.2.3), encoded by YALI0D12400g. PMID 6347186. Reaction included due to bidirectional BLAST with S. cerevisiae gene, added by getModelFromHomology
- 0.0040746 prot_Q6C284 + 3-phosphoglycerate + NAD → 3-phospho-hydroxypyruvate + H+ + NADH in the cytoplasm. phosphoglycerate dehydrogenase (EC 1.1.1.399, 1.1.1.95), encoded by YALI0F09966g. PMID 12525494. Reaction included due to orthology and bidirectional BLAST with S. cerevisiae gene, added by getModelFromHomology
- 0.0351318 prot_P29407 + 3-phosphoglycerate + ATP → 1,3-bisphospho-D-glycerate + ADP in the cytoplasm. phosphoglycerate kinase (reversible) (EC 2.7.2.3), encoded by YALI0D12400g. PMID 6347186. Reaction included due to bidirectional BLAST with S. cerevisiae gene, added by getModelFromHomology
- 0.0144439 prot_Q6CFX7 + 3-phosphoglycerate → 2-phospho-D-glyceric acid in the cytoplasm. phosphoglycerate mutase (EC 5.4.2.11), encoded by YALI0B02728g. PMID 3033435. Reaction included due to orthology and bidirectional BLAST with S. cerevisiae gene, added by getModelFromHomology
- 0.0571329 prot_Q6C1F3 + 2-phospho-D-glyceric acid → H2O + phosphoenolpyruvate in the cytoplasm. enolase (EC 4.2.1.11), encoded by YALI0F16819g. PMID 7520111. Reaction included due to orthology and bidirectional BLAST with S. cerevisiae gene, added by getModelFromHomology
- 0.385693 prot_Q6C1F3 + H2O + phosphoenolpyruvate → 2-phospho-D-glyceric acid in the cytoplasm. enolase (reversible) (EC 4.2.1.11), encoded by YALI0F16819g. PMID 7520111. Reaction included due to orthology and bidirectional BLAST with S. cerevisiae gene, added by getModelFromHomology
- 0.0144439 prot_Q6CFX7 + 2-phospho-D-glyceric acid → 3-phosphoglycerate in the cytoplasm. phosphoglycerate mutase (reversible) (EC 5.4.2.11), encoded by YALI0B02728g. PMID 3033435. Reaction included due to orthology and bidirectional BLAST with S. cerevisiae gene, added by getModelFromHomology
- 0.0678496 prot_P30614 + ADP + H+ + phosphoenolpyruvate → ATP + pyruvate in the cytoplasm. pyruvate kinase (EC 2.7.1.40), encoded by YALI0F09185g. PMID 6185493. Reaction included due to orthology and bidirectional BLAST with S. cerevisiae gene, added by getModelFromHomology
- 0.0597233 prot_Q6C985 + D-mannose 6-phosphate → D-mannose 1-phosphate in the cytoplasm. phosphomannomutase (reversible) (EC 5.4.2.8), encoded by YALI0D13112g. Reaction included due to bidirectional BLAST with S. cerevisiae gene, added by getModelFromHomology
- 1.83106 prot_Q6C985 + D-mannose 1-phosphate → D-mannose 6-phosphate in the cytoplasm. phosphomannomutase (EC 5.4.2.8), encoded by YALI0D13112g. Reaction included due to bidirectional BLAST with S. cerevisiae gene, added by getModelFromHomology
- 1.6829 prot_Q6CFS3 + D-glucose 6-phosphate → 1D-myo-inositol 1-phosphate in the cytoplasm. myo-inositol-1-phosphate synthase (EC 5.5.1.4), encoded by YALI0B04312g. Reaction included due to orthology and bidirectional BLAST with S. cerevisiae gene, added by getModelFromHomology
- 2.0542 prot_Q6C7B8 + D-glucose 6-phosphate → D-glucose 1-phosphate in the cytoplasm. phosphoglucomutase (EC 5.4.2.2), encoded by YALI0E02090g. PMID 18042468, 8119301. Reaction included due to orthology and bidirectional BLAST with S. cerevisiae gene, added by getModelFromHomology
- 22.2035 prot_Q6C7B8 + D-glucose 1-phosphate → D-glucose 6-phosphate in the cytoplasm. phosphoglucomutase (reversible) (EC 5.4.2.2), encoded by YALI0E02090g. PMID 18042468, 8119301. Reaction included due to orthology and bidirectional BLAST with S. cerevisiae gene, added by getModelFromHomology
- 0.165433 prot_Q6CI26 + D-glucose 1-phosphate + H+ + UTP → diphosphate + UDP-D-glucose in the cytoplasm. UTP-glucose-1-phosphate uridylyltransferase (EC 2.7.7.9), encoded by YALI0A02310g. PMID 7588797. Reaction included due to orthology and bidirectional BLAST with S. cerevisiae gene, added by getModelFromHomology